Lipid Metabolism in an organism or community that the file does not name
Subsystem of SRR9206290.asm1 (Gibbons-Lab/2021_microbiome_course_data), a genome-scale metabolic model of an organism or community that the file does not name. It holds 11 reactions and 7 genes.
The model file names no subsystems; reactions are grouped by the subsystem or pathway that their identifiers have in BiGG, VMH, KEGG or MetaCyc, so a group may be only a fragment of its pathway.

- (S)-3-Methyl-2-oxopentanoate + H+ + Lipoamide => S-(2-Methylbutanoyl)-dihydrolipoamide + CO2 in the cytosol. 3-Methyl-2-oxopentanoate:lipoamide oxidoreductase(decarboxylating and acceptor-2-methylpropanoylating) (EC 1.2.4.4), encoded by k141_23_30.
- S-(2-Methylbutanoyl)-dihydrolipoamide + Coenzyme A <=> 2-Methylbutanoyl-CoA + Dihydrolipoamide in the cytosol. S-2-methylbutanoyl-CoA enzyme N6-dihydrolipoyllysine, encoded by k141_23_29.
- Dihydrolipoamide + Isobutyryl-CoA <=> S-(2-Methylpropanoyl)-dihydrolipoamide + Coenzyme A + H+ in the cytosol. 2-methylpropanoyl-CoA enzyme N6-dihydrolipoyllysine, encoded by k141_23_29.
- Dihydroxyacetone phosphate + H2O => Dihydroxyacetone + Phosphate in the cytosol. Alkaline phosphatase, encoded by k141_125_44.
- 3-Methyl-2-oxobutanoate + Lipoamide => S-(2-Methylpropanoyl)-dihydrolipoamide + CO2 in the cytosol. BKDA2, encoded by k141_23_30.
- ATP + (R)-Glycerate => 3-Phospho-D-glycerate + ADP + H+ in the cytosol. Glycerate kinase, encoded by k141_50_73.
- Sn-Glycero-3-phosphocholine + H2O => Choline + Glycerol 3-phosphate + H+ in the extracellular space. Glycerophosphodiester phosphodiesterase (Glycerophosphocholine), encoded by k141_66_55 or k141_95_157.
- Glycerophosphoglycerol + H2O => Glycerol 3-phosphate + Glycerol + H+ in the extracellular space. Glycerophosphodiester phosphodiesterase (Glycerophosphoethanolamine), encoded by k141_66_55 or k141_95_157.
- Glycerophosphoserine + H2O => Glycerol 3-phosphate + H+ + L-Serine in the extracellular space. Glycerophosphodiester phosphodiesterase (Glycerophosphoserine), encoded by k141_66_55 or k141_95_157.
- Glycerophosphoglycerol [extracellular space] + H2O [cytosol] => Glycerol 3-phosphate [cytosol] + Glycerol [cytosol] + H+ [cytosol]. Glycerophosphodiester phosphodiesterase (Glycerophosphoglycerol), encoded by k141_66_55 or k141_95_157.
- H2O + Nicotinamide adenine dinucleotide <=> AMP + NMN + 2 H+ in the cytosol. NAD diphosphatase, peroxisomal, encoded by k141_46_122.

Genes: k141_23_30, k141_125_44, k141_23_29, k141_50_73, k141_66_55, k141_95_157, k141_46_122